Transport, solvent extrusion in an organism or community that the file does not name
Subsystem of SRR9222477.asm1 (Gibbons-Lab/2021_microbiome_course_data), a genome-scale metabolic model of an organism or community that the file does not name. It holds 16 reactions and 8 genes.
The model file names no subsystems; reactions are grouped by the subsystem or pathway that their identifiers have in BiGG, VMH, KEGG or MetaCyc, so a group may be only a fragment of its pathway.

1. Ampicilin  transport out via proton antiport TtgABC system  cytoplasmexternal (APCt5)
   Ampicillin [cytosol] + H+ [periplasm] -> Ampicillin [extracellular space] + H+ [cytosol]
   Genes: k141_98_68 or (k141_131_23 and k141_138_82)

2. Ampicilin  transport out via proton antiport TtgABC system  periplasmexternal (APCt6)
   Ampicillin [periplasm] + H+ [periplasm] -> Ampicillin [extracellular space] + H+ [cytosol]
   Genes: k141_98_68 or (k141_131_23 and k141_138_82)

3. Chloramphenicol extrusion (CMt2ex)
   Chloramphenicol [cytosol] + H+ [periplasm] -> Chloramphenicol [extracellular space] + H+ [cytosol]
   Genes: k141_98_68 or (k141_131_23 and k141_138_82)

4. Chloramphenicol extrusion via ABC system (CMtexabc)
   ATP [cytosol] + Chloramphenicol [cytosol] + H2O [cytosol] -> ADP [cytosol] + Chloramphenicol [extracellular space] + H+ [cytosol] + Phosphate [cytosol]
   Genes: k141_146_14 and k141_146_16

5. Formaldehyde extrusion pump (FALDep)
   Formaldehyde [cytosol] + H+ [periplasm] -> Formaldehyde [extracellular space] + H+ [cytosol]
   Genes: k141_179_105 and k141_179_106 and k141_179_107

6. Indole 3 acetic acid export  periplasm (IND3ACtpp)
   H+ [periplasm] + Indole 3 acetate [cytosol] -> H+ [cytosol] + Indole 3 acetate [periplasm]

7. Indole transport out via proton antiport  cytosolexternal (INDOLEt5)
   H+ [periplasm] + Indole [cytosol] -> H+ [cytosol] + Indole [extracellular space]
   Genes: k141_98_68 or (k141_131_23 and k141_138_82)

8. Indole transport out via proton antiport  periplasmexternal (INDOLEt6)
   H+ [periplasm] + Indole [periplasm] -> H+ [cytosol] + Indole [extracellular space]
   Genes: k141_98_68 or (k141_131_23 and k141_138_82)

9. M xylene  transport out via proton antiport  cytosolexternal (MXYLt5)
   H+ [periplasm] + M-Xylene [cytosol] -> H+ [cytosol] + M-Xylene [extracellular space]
   Genes: k141_98_68 or (k141_131_23 and k141_138_82)

10. M xylene transport out via proton antiport  periplasmexternal (MXYLt6)
   H+ [periplasm] + M-Xylene [periplasm] -> H+ [cytosol] + M-Xylene [extracellular space]
   Genes: k141_98_68 or (k141_131_23 and k141_138_82)

11. Phenylethanol extrusiont via ABC system (PEALtabc)
   ATP [cytosol] + H2O [cytosol] + Phenylethyl alcohol [cytosol] -> ADP [cytosol] + H+ [cytosol] + Phenylethyl alcohol [extracellular space] + Phosphate [cytosol]
   Genes: k141_146_14 and k141_146_16

12. P xylene  transport out via proton antiport  cytosolexternal (PXYLt5)
   H+ [periplasm] + P-methyltoluene [cytosol] -> H+ [cytosol] + P-methyltoluene [extracellular space]
   Genes: k141_98_68 or (k141_131_23 and k141_138_82)

13. P xylene transport out via proton antiport  periplasmexternal (PXYLt6)
   H+ [periplasm] + P-methyltoluene [periplasm] -> H+ [cytosol] + P-methyltoluene [extracellular space]
   Genes: k141_98_68 or (k141_131_23 and k141_138_82)

14. Toluene  transport out via proton antiport  cytosolexternal (TOLt5)
   H+ [periplasm] + Toluene [cytosol] -> H+ [cytosol] + Toluene [extracellular space]
   Genes: k141_98_68 or (k141_131_23 and k141_138_82)

15. Toluene transport out via proton antiport  periplasmexternal (TOLt6)
   H+ [periplasm] + Toluene [periplasm] -> H+ [cytosol] + Toluene [extracellular space]
   Genes: k141_98_68 or (k141_131_23 and k141_138_82)

16. Tetracycline transport via TtgABC  system (TTRCYCt5)
   H+ [periplasm] + Tetracycline [cytosol] -> H+ [cytosol] + Tetracycline [extracellular space]
   Genes: k141_98_68 or (k141_131_23 and k141_138_82)

Genes: k141_98_68, k141_131_23, k141_138_82, k141_146_14, k141_146_16, k141_179_105, k141_179_106, k141_179_107